Transport in Veillonella parvula (metagenomic species pangenome msp_0313)
Subsystem of Gut microbiome atlas model msp_0313, a genome-scale metabolic model of Veillonella parvula (metagenomic species pangenome msp_0313). It holds 162 reactions.
The model file names no subsystems; reactions are grouped by the subsystem or pathway that their identifiers have in BiGG, VMH, KEGG or MetaCyc, so a group may be only a fragment of its pathway.

1. t_Cl
   Cl- [boundary] <=> Cl- [cytosol]

2. t_Sulfate
   Sulfate [boundary] <=> Sulfate [cytosol]

3. t_Cu2+
   Cu2+ [boundary] <=> Cu2+ [cytosol]

4. t_Mg
   Mg [boundary] <=> Mg [cytosol]

5. t_Ca2+
   Ca2+ [boundary] <=> Ca2+ [cytosol]

6. t_NH3
   NH3 [boundary] <=> NH3 [cytosol]

7. t_H2O
   H2O [boundary] <=> H2O [cytosol]

8. t_Biomass
   Biomass [boundary] <=> Biomass [cytosol]

9. t_Butyrate
   Butyrate [boundary] <=> Butyrate [cytosol]

10. t_D-Lactate
   D-Lactate [boundary] <=> D-Lactate [cytosol]

11. t_Ethanol
   Ethanol [boundary] <=> Ethanol [cytosol]

12. t_Formate
   Formate [boundary] <=> Formate [cytosol]

13. t_L-Lactate
   L-Lactate [boundary] <=> L-Lactate [cytosol]

14. t_Nitrite
   Nitrite [boundary] <=> Nitrite [cytosol]

15. t_Phosphate
   Phosphate [boundary] <=> Phosphate [cytosol]

16. t_Propionate
   Propionate [boundary] <=> Propionate [cytosol]

17. t_O2
   O2 [boundary] <=> O2 [cytosol]

18. t_D-Glucose
   D-Glucose [boundary] <=> D-Glucose [cytosol]

19. t_CO2
   CO2 [boundary] <=> CO2 [cytosol]

20. t_Acetate
   Acetate [boundary] <=> Acetate [cytosol]

21. t_Succinate
   Succinate [boundary] <=> Succinate [cytosol]

22. t_(S,S)-2,3-Butanediol
   (S,S)-2,3-Butanediol [boundary] <=> (S,S)-2,3-Butanediol [cytosol]

23. t_BDOH
   BDOH [boundary] <=> BDOH [cytosol]

24. t_H2S
   H2S [boundary] <=> H2S [cytosol]

25. t_Fe2
   Fe2+ [boundary] <=> Fe2+ [cytosol]

26. t_fe3
   fe3 [boundary] <=> fe3 [cytosol]

27. t_Acetaldehyde
   Acetaldehyde [boundary] <=> Acetaldehyde [cytosol]

28. t_Adenosine
   Adenosine [boundary] <=> Adenosine [cytosol]

29. t_AMP
   AMP [boundary] <=> AMP [cytosol]

30. t_Amylotriose
   Amylotriose [boundary] <=> Amylotriose [cytosol]

31. t_BIOT
   BIOT [boundary] <=> BIOT [cytosol]

32. t_Choline
   Choline [boundary] <=> Choline [cytosol]

33. t_Cytidine
   Cytidine [boundary] <=> Cytidine [cytosol]

34. t_Cytosine
   Cytosine [boundary] <=> Cytosine [cytosol]

35. t_DAlanine
   D-Alanine [boundary] <=> D-Alanine [cytosol]

36. t_Deoxyadenosine
   Deoxyadenosine [boundary] <=> Deoxyadenosine [cytosol]

37. t_Deoxycytidine
   Deoxycytidine [boundary] <=> Deoxycytidine [cytosol]

38. t_Deoxyguanosine
   Deoxyguanosine [boundary] <=> Deoxyguanosine [cytosol]

39. t_Deoxyinosine
   Deoxyinosine [boundary] <=> Deoxyinosine [cytosol]

40. t_Deoxyuridine
   Deoxyuridine [boundary] <=> Deoxyuridine [cytosol]

41. t_DRibose
   D-Ribose [boundary] <=> D-Ribose [cytosol]

42. t_DSerine
   D-Serine [boundary] <=> D-Serine [cytosol]

43. t_GLUM
   GLUM [boundary] <=> GLUM [cytosol]

44. t_Glycerol
   Glycerol [boundary] <=> Glycerol [cytosol]

45. t_GSH
   GSH [boundary] <=> GSH [cytosol]

46. t_Guanine
   Guanine [boundary] <=> Guanine [cytosol]

47. t_H2S2O3
   H2S2O3 [boundary] <=> H2S2O3 [cytosol]

48. t_Heme
   Heme [boundary] <=> Heme [cytosol]

49. t_Homocysteine
   Homocysteine [boundary] <=> Homocysteine [cytosol]

50. t_HYXN
   HYXN [boundary] <=> HYXN [cytosol]

51. t_Inosine
   Inosine [boundary] <=> Inosine [cytosol]

52. t_LACT
   LACT [boundary] <=> LACT [cytosol]

53. t_LAlanine
   L-Alanine [boundary] <=> L-Alanine [cytosol]

54. t_LArabinose
   L-Arabinose [boundary] <=> L-Arabinose [cytosol]

55. t_LArginine
   L-Arginine [boundary] <=> L-Arginine [cytosol]

56. t_LAsparagine
   L-Asparagine [boundary] <=> L-Asparagine [cytosol]

57. t_LAspartate
   L-Aspartate [boundary] <=> L-Aspartate [cytosol]

58. t_LCysteine
   L-Cysteine [boundary] <=> L-Cysteine [cytosol]

59. t_LGlutamate
   L-Glutamate [boundary] <=> L-Glutamate [cytosol]

60. t_LGlutamine
   L-Glutamine [boundary] <=> L-Glutamine [cytosol]

61. t_LHistidine
   L-Histidine [boundary] <=> L-Histidine [cytosol]

62. t_LInositol
   L-Inositol [boundary] <=> L-Inositol [cytosol]

63. t_LIsoleucine
   L-Isoleucine [boundary] <=> L-Isoleucine [cytosol]

64. t_LLeucine
   L-Leucine [boundary] <=> L-Leucine [cytosol]

65. t_LLysine
   L-Lysine [boundary] <=> L-Lysine [cytosol]

66. t_LMethionine
   L-Methionine [boundary] <=> L-Methionine [cytosol]

67. t_LPhenylalanine
   L-Phenylalanine [boundary] <=> L-Phenylalanine [cytosol]

68. t_LThreonine
   L-Threonine [boundary] <=> L-Threonine [cytosol]

69. t_LTryptophan
   L-Tryptophan [boundary] <=> L-Tryptophan [cytosol]

70. t_LTyrosine
   L-Tyrosine [boundary] <=> L-Tyrosine [cytosol]

71. t_LValine
   L-Valine [boundary] <=> L-Valine [cytosol]

72. t_Maltose
   Maltose [boundary] <=> Maltose [cytosol]

73. t_Niacin
   Niacin [boundary] <=> Niacin [cytosol]

74. t_Ornithine
   Ornithine [boundary] <=> Ornithine [cytosol]

75. t_PPi
   PPi [boundary] <=> PPi [cytosol]

76. t_Pyridoxol
   Pyridoxol [boundary] <=> Pyridoxol [cytosol]

77. t_XAN
   XAN [boundary] <=> XAN [cytosol]

78. t_1,3Propanediol
   1,3-Propanediol [boundary] <=> 1,3-Propanediol [cytosol]

79. t_5Deoxyadenosine
   5'-Deoxyadenosine [boundary] <=> 5'-Deoxyadenosine [cytosol]

80. t_Acetoacetate
   Acetoacetate [boundary] <=> Acetoacetate [cytosol]

81. t_Calomide
   Calomide [boundary] <=> Calomide [cytosol]

82. t_Cbl
   Cbl [boundary] <=> Cbl [cytosol]

83. t_Citrate
   Citrate [boundary] <=> Citrate [cytosol]

84. t_CysGly
   Cys-Gly [boundary] <=> Cys-Gly [cytosol]

85. t_Dulcose
   Dulcose [boundary] <=> Dulcose [cytosol]

86. t_Glycine
   Glycine [boundary] <=> Glycine [cytosol]

87. t_Glycolaldehyde
   Glycolaldehyde [boundary] <=> Glycolaldehyde [cytosol]

88. t_LProline
   L-Proline [boundary] <=> L-Proline [cytosol]

89. t_Maltohexaose
   Maltohexaose [boundary] <=> Maltohexaose [cytosol]

90. t_Methanol
   Methanol [boundary] <=> Methanol [cytosol]

91. t_NAcetylDglucosamine
   N-Acetyl-D-glucosamine [boundary] <=> N-Acetyl-D-glucosamine [cytosol]

92. t_PM
   PM [boundary] <=> PM [cytosol]

93. t_Putrescine
   Putrescine [boundary] <=> Putrescine [cytosol]

94. t_Pyridoxal
   Pyridoxal [boundary] <=> Pyridoxal [cytosol]

95. t_Riboflavin
   Riboflavin [boundary] <=> Riboflavin [cytosol]

96. t_Sorbitol
   Sorbitol [boundary] <=> Sorbitol [cytosol]

97. t_Spermidine
   Spermidine [boundary] <=> Spermidine [cytosol]

98. t_Sucrose
   Sucrose [boundary] <=> Sucrose [cytosol]

99. t_Taurine
   Taurine [boundary] <=> Taurine [cytosol]

100. t_Thiamin
   Thiamin [boundary] <=> Thiamin [cytosol]

101. t_Thymidine
   Thymidine [boundary] <=> Thymidine [cytosol]

102. t_Thyminose
   Thyminose [boundary] <=> Thyminose [cytosol]

103. t_Uracil
   Uracil [boundary] <=> Uracil [cytosol]

104. t_Uridine
   Uridine [boundary] <=> Uridine [cytosol]

105. t_Mn2+
   Mn2+ [boundary] <=> Mn2+ [cytosol]

106. t_Formaldehyde
   Formaldehyde [boundary] <=> Formaldehyde [cytosol]

107. t_Fumarate
   Fumarate [boundary] <=> Fumarate [cytosol]

108. t_Oxidized glutathione
   Oxidized glutathione [boundary] <=> Oxidized glutathione [cytosol]

109. t_Adenine
   Adenine [boundary] <=> Adenine [cytosol]

110. t_Nicotinamide
   Nicotinamide [boundary] <=> Nicotinamide [cytosol]

111. t_4-Hydroxybenzoate
   4-Hydroxybenzoate [boundary] <=> 4-Hydroxybenzoate [cytosol]

112. t_Co2+
   Co2+ [boundary] <=> Co2+ [cytosol]

113. t_D-Glutamate
   D-Glutamate [boundary] <=> D-Glutamate [cytosol]

114. t_Nitrate
   Nitrate [boundary] <=> Nitrate [cytosol]

115. t_Chorismate
   Chorismate [boundary] <=> Chorismate [cytosol]

116. t_Folate
   Folate [boundary] <=> Folate [cytosol]

117. t_N-Acetyl-D-mannosamine
   N-Acetyl-D-mannosamine [boundary] <=> N-Acetyl-D-mannosamine [cytosol]

118. t_Siroheme
   Siroheme [boundary] <=> Siroheme [cytosol]

119. t_Pimelate
   Pimelate [boundary] <=> Pimelate [cytosol]

120. t_Selenate
   Selenate [boundary] <=> Selenate [cytosol]

121. t_Menaquinone 7
   Menaquinone 7 [boundary] <=> Menaquinone 7 [cytosol]

122. NADH dehydrogenase (menaquinone-7 & 4 protons), EC 1.6.5.3
   NADH [cytosol] + 5 H+ [cytosol] + Menaquinone 7 [cytosol] => NAD [cytosol] + mql7 [cytosol] + 4 H+ [extracellularC]

123. NADH dehydrogenase (Menaquinone 7 & 2 protons)
   NADH [cytosol] + 3 H+ [cytosol] + Menaquinone 7 [cytosol] => NAD [cytosol] + mql7 [cytosol] + 2 H+ [extracellularC]

124. t_2-Demethylmenaquinone 8
   2-Demethylmenaquinone 8 [boundary] <=> 2-Demethylmenaquinone 8 [cytosol]

125. NADH dehydrogenase (demethylmenaquinone-8 & 3 protons) (periplasm), EC 1.6.5.3
   NADH [cytosol] + 2-Demethylmenaquinone 8 [cytosol] + H+ [extracellularC] => NAD [cytosol] + 2-Demethylmenaquinol 8 [cytosol]

126. NADH dehydrogenase (demethylmenaquinone-8 & 2.8 protons), EC 1.6.5.3
   NADH [cytosol] + 3.8 H+ [cytosol] + 2-Demethylmenaquinone 8 [cytosol] => NAD [cytosol] + 2-Demethylmenaquinol 8 [cytosol] + 2.8 H+ [extracellularC]

127. t_Menaquinone 8
   Menaquinone 8 [boundary] <=> Menaquinone 8 [cytosol]

128. NADH dehydrogenase (menaquinone-8 & 3 protons) (periplasm), EC 1.6.5.3
   NADH [cytosol] + 4 H+ [cytosol] + Menaquinone 8 [cytosol] => NAD [cytosol] + Menaquinol 8 [cytosol] + 3 H+ [extracellularC]

129. NADH dehydrogenase (menaquinone-8 & 2 protons), EC 1.6.5.3
   NADH [cytosol] + 3 H+ [cytosol] + Menaquinone 8 [cytosol] => NAD [cytosol] + Menaquinol 8 [cytosol] + 2 H+ [extracellularC]

130. t_Ubiquinone-8
   Ubiquinone-8 [boundary] <=> Ubiquinone-8 [cytosol]

131. t_2-Oxobutyrate
   2-Oxobutyrate [boundary] <=> 2-Oxobutyrate [cytosol]

132. t_3MOP
   3MOP [boundary] <=> 3MOP [cytosol]

133. t_ABEE
   ABEE [boundary] <=> ABEE [cytosol]

134. t_Glycerol-3-phosphate
   Glycerol-3-phosphate [boundary] <=> Glycerol-3-phosphate [cytosol]

135. t_H+
   H+ [boundary] <=> H+ [cytosol]

136. t_indol
   indol [boundary] <=> indol [cytosol]

137. t_Nicotinamide ribonucleotide
   Nicotinamide ribonucleotide [boundary] <=> Nicotinamide ribonucleotide [cytosol]

138. t_PAN
   PAN [boundary] <=> PAN [cytosol]

139. t_Pyridoxal phosphate
   Pyridoxal phosphate [boundary] <=> Pyridoxal phosphate [cytosol]

140. t_Zn2+
   Zn2+ [boundary] <=> Zn2+ [cytosol]

141. t_1,2-Diacyl-sn-glycerol dioctadecanoyl
   1,2-Diacyl-sn-glycerol dioctadecanoyl [boundary] <=> 1,2-Diacyl-sn-glycerol dioctadecanoyl [cytosol]

142. t_meso-2,6-Diaminopimelate
   meso-2,6-Diaminopimelate [boundary] <=> meso-2,6-Diaminopimelate [cytosol]

143. t_L-Serine
   L-Serine [boundary] <=> L-Serine [cytosol]

144. t_D-Fructose
   D-Fructose [boundary] <=> D-Fructose [cytosol]

145. t_D-Mannose
   D-Mannose [boundary] <=> D-Mannose [cytosol]

146. t_D-Mannitol
   D-Mannitol [boundary] <=> D-Mannitol [cytosol]

147. t_beta D-Galactose
   beta D-Galactose [boundary] <=> beta D-Galactose [cytosol]

148. t_L-Fucose
   L-Fucose [boundary] <=> L-Fucose [cytosol]

149. t_Arabinan
   Arabinan [boundary] <=> Arabinan [cytosol]

150. t_Starch
   Starch [boundary] <=> Starch [cytosol]

151. t_octanoate
   octanoate [boundary] <=> octanoate [cytosol]

152. t_Melibiose
   Melibiose [boundary] <=> Melibiose [cytosol]

153. t_Amylose
   Amylose [boundary] <=> Amylose [cytosol]

154. t_Raffinose_Melitose
   Melitose [boundary] <=> Melitose [cytosol]

155. t_Isovaleric_acid
   Isovaleric acid [boundary] <=> Isovaleric acid [cytosol]

156. t_H2O2
   H2O2 [boundary] <=> H2O2 [cytosol]

157. NADH dehydrogenase (ubiquinone-8 & 3 protons) (periplasm), EC 1.6.5.3
   NADH [cytosol] + 4 H+ [cytosol] + Ubiquinone-8 [cytosol] => NAD [cytosol] + Ubiquinol-8 [cytosol] + 3 H+ [extracellularC]

158. NADH:ubiquinone oxidoreductase, EC 1.6.5.3, 1.6.99.3
   QH2 [cytosol] => Q [cytosol] + 2 H+ [extracellularC]

159. NADH dehydrogenase (ubiquinone-8 & 4 protons), EC 1.6.5.3
   NADH [cytosol] + 5 H+ [cytosol] + Ubiquinone-8 [cytosol] => NAD [cytosol] + Ubiquinol-8 [cytosol] + 4 H+ [extracellularC]

160. NADH dehydrogenase (methylmenaquinone-7 & 4 protons), EC 1.6.5.3
   NADH [cytosol] + 5 H+ [cytosol] + methylmenaquinone 7 [cytosol] => NAD [cytosol] + methymenaquinol 7 [cytosol] + 4 H+ [extracellularC]

161. NADH dehydrogenase (ubiquinone-8 & 3.5 protons), EC 1.6.5.3
   NADH [cytosol] + 4.5 H+ [cytosol] + Ubiquinone-8 [cytosol] => NAD [cytosol] + Ubiquinol-8 [cytosol] + 3.5 H+ [extracellularC]

162. t_Sulfite
   Sulfite [boundary] <=> Sulfite [cytosol]